xanthine and xanthosine salvage in an organism or community that the file does not name
Subsystem of GCA_023347275.1 (dienerlab/2026_strain_course), a genome-scale metabolic model of an organism or community that the file does not name. It holds 13 reactions and 6 genes.

reaction | equation | compartment | EC | gene rule | PMID
Adenosine:phosphate alpha-D-ribosyltransferase | Phosphate + Adenosine <=> Adenine + Ribose 1-phosphate | cytosol | 2.4.2.1 | CP094468_1_1636 or CP094468_1_1674 or CP094468_1_1819 | -
Deoxyadenosine:orthophosphate ribosyltransferase | Phosphate + Deoxyadenosine <=> Adenine + deoxyribose-1-phosphate | cytosol | 2.4.2.1 | CP094468_1_1636 or CP094468_1_1674 or CP094468_1_1819 | -
Deoxyguanosine:orthophosphate ribosyltransferase | Phosphate + Deoxyguanosine <=> Guanine + deoxyribose-1-phosphate | cytosol | 2.4.2.2, 2.4.2.4 | CP094468_1_1636 or CP094468_1_1674 or CP094468_1_1813 or CP094468_1_1819 | -
GMP:diphosphate 5-phospho-alpha-D-ribosyltransferase | PRPP + Guanine => PPi + H+ + GMP | cytosol | 2.4.2.22 | CP094468_1_1712 | -
guanosine:phosphate alpha-D-ribosyltransferase | Phosphate + Guanosine <=> Ribose 1-phosphate + Guanine | cytosol | 2.4.2.1 | CP094468_1_1636 or CP094468_1_1674 or CP094468_1_1819 | -
inosine:phosphate alpha-D-ribosyltransferase | Phosphate + Inosine <=> Ribose 1-phosphate + HYXN | cytosol | 2.4.2.1 | CP094468_1_1636 or CP094468_1_1674 or CP094468_1_1819 | -
Deoxyinosine:orthophosphate ribosyltransferase | Phosphate + Deoxyinosine <=> HYXN + deoxyribose-1-phosphate | cytosol | 2.4.2.2, 2.4.2.4 | CP094468_1_1636 or CP094468_1_1674 or CP094468_1_1813 or CP094468_1_1819 | -
deoxyuridine:orthophosphate 2-deoxy-D-ribosyltransferase | Phosphate + Deoxyuridine <=> Uracil + deoxyribose-1-phosphate | cytosol | 2.4.2.2, 2.4.2.4 | CP094468_1_1636 or CP094468_1_1674 or CP094468_1_1813 or CP094468_1_1819 | -
purine-nucleoside:phosphate ribosyltransferase | Phosphate + Nebularine <=> Ribose 1-phosphate + Purine | cytosol | 2.4.2.1 | CP094468_1_1636 or CP094468_1_1674 or CP094468_1_1819 | -
N-Ribosylnicotinamide:orthophosphate ribosyltransferase | Phosphate + N-Ribosylnicotinamide => H+ + Ribose 1-phosphate + Nicotinamide | cytosol | 2.4.2.1 | CP094468_1_1636 or CP094468_1_1674 or CP094468_1_1819 | -
Nicotinate D-ribonucleoside:orthophosphate ribosyltransferase | Phosphate + Nicotinate D-ribonucleoside => H+ + Ribose 1-phosphate + Niacin | cytosol | 2.4.2.1 | CP094468_1_1636 or CP094468_1_1674 or CP094468_1_1819 | -
Xanthosine:orthophosphate ribosyltransferase | Phosphate + Xanthosine => Ribose 1-phosphate + XAN | cytosol | 2.4.2.1 | CP094468_1_1636 or CP094468_1_1674 or CP094468_1_1819 | -
XMP:pyrophosphate phosphoribosyltransferase | PRPP + XAN => PPi + H+ + XMP | cytosol | 2.4.2.22 | CP094468_1_1712 or CP094468_1_858 | -